Transport in Actinobacillus succinogenes 130Z
Subsystem of KBase model GCF_000017245.1, a genome-scale metabolic model of Actinobacillus succinogenes 130Z. It holds 75 reactions and 52 genes.
The model file names no subsystems; reactions are grouped by the subsystem or pathway that their identifiers have in BiGG, VMH, KEGG or MetaCyc, so a group may be only a fragment of its pathway.

1. ADNt2r
   H+ [extracellular space] + Adenosine [extracellular space] <-> H+ [cytosol] + Adenosine [cytosol]
   Genes: ASUC_RS01875

2. Transport of dicarboxylates, extracellular, EC 2.A.56.-.-
   H+ [extracellular space] + Fumarate [extracellular space] <-> H+ [cytosol] + Fumarate [cytosol]
   Genes: (ASUC_RS09960 and ASUC_RS08190 and ASUC_RS06110 and ASUC_RS00785) or ASUC_RS00765

3. Transport of succinate, extracellular, EC 2.A.56.-.-
   Succinate [extracellular space] + H+ [extracellular space] <-> Succinate [cytosol] + H+ [cytosol]
   Genes: (ASUC_RS09960 and ASUC_RS08190 and ASUC_RS06110 and ASUC_RS00785) or ASUC_RS00765

4. L-methionine R-oxide transport via ABC system
   H2O [cytosol] + ATP [cytosol] + L-methionine R-oxide [extracellular space] -> ADP [cytosol] + Phosphate [cytosol] + H+ [cytosol] + L-methionine R-oxide [cytosol]
   Genes: ASUC_RS00205 and ASUC_RS00200

5. Lead (Pb+2) ABC transporter
   H2O [cytosol] + ATP [cytosol] + Pb [cytosol] -> ADP [cytosol] + Phosphate [cytosol] + H+ [cytosol] + Pb [extracellular space]
   Genes: ASUC_RS05365

6. oligopeptide-transporting ATPase, EC 3.6.3.23, 3.A.1.5.-
   H2O [cytosol] + ATP [cytosol] + L-alanylglycine [extracellular space] -> ADP [cytosol] + Phosphate [cytosol] + H+ [cytosol] + L-alanylglycine [cytosol]
   Genes: ASUC_RS05860

7. deoxyuridine transport in via proton symport
   H+ [extracellular space] + Deoxyuridine [extracellular space] <-> H+ [cytosol] + Deoxyuridine [cytosol]
   Genes: ASUC_RS01875

8. Dipeptide transport via ABC system (ala-thr), EC 3.A.1.5.-
   H2O [cytosol] + ATP [cytosol] + ala-L-Thr-L [extracellular space] -> ADP [cytosol] + Phosphate [cytosol] + H+ [cytosol] + ala-L-Thr-L [cytosol]
   Genes: ASUC_RS05860

9. phosphate ABC transporter permease protein
   PPi [cytosol] + H+ [cytosol] -> PPi [extracellular space] + H+ [extracellular space]
   Genes: ASUC_RS05640

10. Dipeptide transport via ABC system (ala-glu), EC 3.A.1.5.-
   H2O [cytosol] + ATP [cytosol] + ala-L-glu-L [extracellular space] -> ADP [cytosol] + Phosphate [cytosol] + H+ [cytosol] + ala-L-glu-L [cytosol]
   Genes: ASUC_RS05860

11. salicin transport via PEP:Pyr PTS
   Phosphoenolpyruvate [cytosol] + Salicin [extracellular space] <-> Pyruvate [cytosol] + Salicin-6P [cytosol]
   Genes: ASUC_RS05055 and ASUC_RS05160

12. INSt2r
   H+ [extracellular space] + Inosine [extracellular space] <-> H+ [cytosol] + Inosine [cytosol]
   Genes: ASUC_RS01875

13. Transport of cytidine, extracellular
   H+ [extracellular space] + Cytidine [extracellular space] <-> H+ [cytosol] + Cytidine [cytosol]
   Genes: ASUC_RS01875

14. glycerol-3-phosphate transport in via proton symport
   H+ [extracellular space] + Glycerol-3-phosphate [extracellular space] <-> H+ [cytosol] + Glycerol-3-phosphate [cytosol]
   Genes: ASUC_RS03090

15. Transport of thymidine, extracellular
   H+ [extracellular space] + Thymidine [extracellular space] <-> H+ [cytosol] + Thymidine [cytosol]
   Genes: ASUC_RS01875

16. oligopeptide-transporting ATPase, EC 3.6.3.23, 3.A.1.5.-
   H2O [cytosol] + ATP [cytosol] + Cys-Gly [extracellular space] -> ADP [cytosol] + Phosphate [cytosol] + H+ [cytosol] + Cys-Gly [cytosol]
   Genes: ASUC_RS05860

17. oligopeptide-transporting ATPase, EC 3.6.3.23, 3.A.1.5.-
   H2O [cytosol] + ATP [cytosol] + Gly-Met [extracellular space] -> ADP [cytosol] + Phosphate [cytosol] + H+ [cytosol] + Gly-Met [cytosol]
   Genes: ASUC_RS05860

18. cytochrome oxidase bo3 (ubiquinol-8: 2.5 protons)
   0.5 O2 [cytosol] + 2.5 H+ [cytosol] + Ubiquinol-8 [cytosol] -> H2O [cytosol] + 2.5 H+ [extracellular space] + Ubiquinone-8 [cytosol]
   Genes: (ASUC_RS09310 and ASUC_RS09305) or (ASUC_RS05770 and ASUC_RS05765)

19. Transport of deoxyadenosine, extracellular
   H+ [extracellular space] + Deoxyadenosine [extracellular space] <-> H+ [cytosol] + Deoxyadenosine [cytosol]
   Genes: ASUC_RS01875

20. Hexadecanoate transport via proton symport
   H+ [extracellular space] + Palmitate [extracellular space] <-> H+ [cytosol] + Palmitate [cytosol]
   Genes: ASUC_RS09870

21. oligopeptide-transporting ATPase, EC 3.6.3.23, 3.A.1.5.-
   H2O [cytosol] + ATP [cytosol] + ala-L-asp-L [extracellular space] -> ADP [cytosol] + Phosphate [cytosol] + H+ [cytosol] + ala-L-asp-L [cytosol]
   Genes: ASUC_RS05860

22. Transport of deoxycytidine, extracellular
   H+ [extracellular space] + Deoxycytidine [extracellular space] <-> H+ [cytosol] + Deoxycytidine [cytosol]
   Genes: ASUC_RS01875

23. Gly-Phe ABC transporters, EC 3.A.1.5.-
   H2O [cytosol] + ATP [cytosol] + Gly-Phe [extracellular space] -> ADP [cytosol] + Phosphate [cytosol] + H+ [cytosol] + Gly-Phe [cytosol]
   Genes: ASUC_RS05860

24. ferrichrome transport via ABC system
   H2O [cytosol] + ATP [cytosol] + Ferrichrome [extracellular space] -> ADP [cytosol] + Phosphate [cytosol] + H+ [cytosol] + Ferrichrome [cytosol]
   Genes: ASUC_RS09440 and ASUC_RS09435 and ASUC_RS09430 and ASUC_RS09425

25. Aspartate-H+ symport
   L-Aspartate [extracellular space] + H+ [extracellular space] <-> L-Aspartate [cytosol] + H+ [cytosol]
   Genes: ASUC_RS00765

26. Gly-Cys ABC transporters, EC 3.A.1.5.-
   H2O [cytosol] + ATP [cytosol] + Gly-Cys [extracellular space] -> ADP [cytosol] + Phosphate [cytosol] + H+ [cytosol] + Gly-Cys [cytosol]
   Genes: ASUC_RS05860

27. deoxyguanosine transport in via proton symport
   H+ [extracellular space] + Deoxyguanosine [extracellular space] <-> H+ [cytosol] + Deoxyguanosine [cytosol]
   Genes: ASUC_RS01875

28. Xanthine ion-coupled transport, EC 2.A.40.-.-
   H+ [extracellular space] + XAN [extracellular space] <-> H+ [cytosol] + XAN [cytosol]
   Genes: ASUC_RS09855

29. oligopeptide-transporting ATPase, EC 3.6.3.23, 3.A.1.5.-
   H2O [cytosol] + ATP [cytosol] + Gly-Gln [extracellular space] -> ADP [cytosol] + Phosphate [cytosol] + H+ [cytosol] + Gly-Gln [cytosol]
   Genes: ASUC_RS05860

30. L-asparagine transport in via proton symport
   H+ [extracellular space] + L-Asparagine [extracellular space] <-> H+ [cytosol] + L-Asparagine [cytosol]
   Genes: ASUC_RS00765

31. deoxyinosine transport in via proton symport
   H+ [extracellular space] + Deoxyinosine [extracellular space] <-> H+ [cytosol] + Deoxyinosine [cytosol]
   Genes: ASUC_RS01875

32. iron (III) dicitrate transport via ABC system
   H2O [cytosol] + ATP [cytosol] + 2 Citrate [extracellular space] + fe3 [extracellular space] -> ADP [cytosol] + Phosphate [cytosol] + H+ [cytosol] + 2 Citrate [cytosol] + fe3 [cytosol]
   Genes: ASUC_RS04695 or ASUC_RS04700

33. ATP phosphohydrolase (vitamin B12-importing), EC 3.6.3.33
   H2O [cytosol] + ATP [cytosol] + Vitamin B12r [extracellular space] -> ADP [cytosol] + Phosphate [cytosol] + H+ [cytosol] + Vitamin B12r [cytosol]
   Genes: ASUC_RS05290

34. cytosine transport in via proton symport
   H+ [extracellular space] + Cytosine [extracellular space] <-> H+ [cytosol] + Cytosine [cytosol]
   Genes: ASUC_RS06240

35. Na+/malate symporter
   L-Malate [extracellular space] + Na+ [extracellular space] <-> L-Malate [cytosol] + Na+ [cytosol]
   Genes: ASUC_RS00975 and ASUC_RS07705

36. Maltose permease MAL31, EC 2.A.56.-.-
   H+ [extracellular space] + L-Malate [extracellular space] <-> H+ [cytosol] + L-Malate [cytosol]
   Genes: ASUC_RS00765 or (ASUC_RS00975 and ASUC_RS07705)

37. monosaccharide-transporting ATPase, EC 3.6.3.17
   H2O [cytosol] + ATP [cytosol] + Thyminose [extracellular space] -> ADP [cytosol] + Phosphate [cytosol] + H+ [cytosol] + Thyminose [cytosol]
   Genes: ASUC_RS00445 and ASUC_RS01025 and ASUC_RS00450 and ASUC_RS01040 and ASUC_RS01030 and ASUC_RS00440 and ASUC_RS01035 and ASUC_RS00920 and ASUC_RS00925 and ASUC_RS00935

38. Inorganic phosphate transporter, EC 2.A.20.-.-
   Phosphate [extracellular space] + H+ [extracellular space] <-> Phosphate [cytosol] + H+ [cytosol]
   Genes: ASUC_RS05640

39. ZN2t4
   Zn2+ [cytosol] + H+ [extracellular space] + K+ [extracellular space] <-> Zn2+ [extracellular space] + H+ [cytosol] + K+ [cytosol]
   Genes: ASUC_RS07885

40. L-tryptophan transport in via proton symport, EC 2.A.3.1.-
   L-Tryptophan [extracellular space] + H+ [extracellular space] <-> L-Tryptophan [cytosol] + H+ [cytosol]
   Genes: ASUC_RS03265

41. Gly-Try ABC transporters, EC 3.A.1.5.-
   H2O [cytosol] + ATP [cytosol] + Gly-Tyr [extracellular space] -> ADP [cytosol] + Phosphate [cytosol] + H+ [cytosol] + Gly-Tyr [cytosol]
   Genes: ASUC_RS05860

42. Proton sodium antiport
   H+ [cytosol] + Na+ [extracellular space] <-> H+ [extracellular space] + Na+ [cytosol]
   Genes: ASUC_RS10315 or ASUC_RS05425 or ASUC_RS05425

43. Tetradecanoate transport via proton symport
   H+ [extracellular space] + Myristic acid [extracellular space] <-> H+ [cytosol] + Myristic acid [cytosol]
   Genes: ASUC_RS09870

44. D-glucarate transport via proton symport, reversible, EC 2.A.3.1.-
   H+ [extracellular space] + D-Glucarate [extracellular space] <-> H+ [cytosol] + D-Glucarate [cytosol]
   Genes: ASUC_RS08215

45. cobalt transport in/out via permease (no H+)
   Co2+ [cytosol] <-> Co2+ [extracellular space]
   Genes: ASUC_RS10235

46. Guanosine ion-coupled transport
   H+ [extracellular space] + Guanosine [extracellular space] <-> H+ [cytosol] + Guanosine [cytosol]
   Genes: ASUC_RS01875

47. L-methionine S-oxide transport via ABC system
   H2O [cytosol] + ATP [cytosol] + L-Methionine S-oxide [extracellular space] -> ADP [cytosol] + Phosphate [cytosol] + H+ [cytosol] + L-Methionine S-oxide [cytosol]
   Genes: ASUC_RS00205 and ASUC_RS00200

48. chlorideion transport out via diffusion
   Cl- [cytosol] <-> Cl- [extracellular space]
   Genes: ASUC_RS02350 and ASUC_RS00880

49. Transport of a-ketoglutarate, extracellular, EC 2.A.1.6.-
   2-Oxoglutarate [extracellular space] + H+ [extracellular space] <-> 2-Oxoglutarate [cytosol] + H+ [cytosol]
   Genes: ASUC_RS00975 and ASUC_RS07705

50. oligopeptide-transporting ATPase, EC 3.6.3.23, 3.A.1.5.-
   H2O [cytosol] + ATP [cytosol] + Ala-Leu [extracellular space] -> ADP [cytosol] + Phosphate [cytosol] + H+ [cytosol] + Ala-Leu [cytosol]
   Genes: ASUC_RS05860

51. cadminum transport out via antiport
   H+ [extracellular space] + K+ [extracellular space] + Cd2+ [cytosol] <-> H+ [cytosol] + K+ [cytosol] + Cd2+ [extracellular space]
   Genes: ASUC_RS07885

52. oligopeptide-transporting ATPase, EC 3.6.3.23
   H2O [cytosol] + ATP [cytosol] + gly-asp-L [extracellular space] -> ADP [cytosol] + Phosphate [cytosol] + H+ [cytosol] + gly-asp-L [cytosol]
   Genes: ASUC_RS05860

53. Fe(III)dicitrate-ABC transport, EC 3.6.3.34, 7.2.2.r
   H2O [cytosol] + ATP [cytosol] + Fe(III)dicitrate [extracellular space] -> ADP [cytosol] + Phosphate [cytosol] + H+ [cytosol] + Fe(III)dicitrate [cytosol]
   Genes: ASUC_RS04695

54. Hypoxanthine ion-coupled transport
   H+ [extracellular space] + HYXN [extracellular space] <-> H+ [cytosol] + HYXN [cytosol]
   Genes: ASUC_RS06195

55. Dipeptide transport via ABC system (gly-pro-L), EC 3.A.1.5.-
   H2O [cytosol] + ATP [cytosol] + gly-pro-L [extracellular space] -> ADP [cytosol] + Phosphate [cytosol] + H+ [cytosol] + gly-pro-L [cytosol]
   Genes: ASUC_RS05860

56. D-ribose transport out via ABC system, EC 3.A.1.2.-
   H2O [cytosol] + ATP [cytosol] + D-Ribose [cytosol] -> ADP [cytosol] + Phosphate [cytosol] + H+ [cytosol] + D-Ribose [extracellular space]
   Genes: ASUC_RS01025 and ASUC_RS00445 and ASUC_RS00450 and ASUC_RS01040 and ASUC_RS01030 and ASUC_RS00440 and ASUC_RS01035 and ASUC_RS00920 and ASUC_RS00925 and ASUC_RS00935

57. Gly-Leu ABC transporters, EC 3.A.1.5.-
   H2O [cytosol] + ATP [cytosol] + Gly-Leu [extracellular space] -> ADP [cytosol] + Phosphate [cytosol] + H+ [cytosol] + Gly-Leu [cytosol]
   Genes: ASUC_RS05860

58. TYRt6, EC 2.A.3.1.-
   H+ [extracellular space] + L-Tyrosine [extracellular space] <-> H+ [cytosol] + L-Tyrosine [cytosol]
   Genes: ASUC_RS07740

59. O2 transport via diffusion
   O2 [extracellular space] <-> O2 [cytosol]

60. Vitamin ABC transport
   H2O [cytosol] + ATP [cytosol] + Vitamin B12 [extracellular space] -> ADP [cytosol] + Phosphate [cytosol] + H+ [cytosol] + Vitamin B12 [cytosol]
   Genes: ASUC_RS05290

61. choline transport via proton symport
   H+ [extracellular space] + Choline [extracellular space] <-> H+ [cytosol] + Choline [cytosol]
   Genes: ASUC_RS02850

62. Dipeptide transport via ABC system (gly-glu)
   H2O [cytosol] + ATP [cytosol] + gly-glu-L [extracellular space] -> ADP [cytosol] + Phosphate [cytosol] + H+ [cytosol] + gly-glu-L [cytosol]
   Genes: ASUC_RS05860

63. oligopeptide-transporting ATPase, EC 3.6.3.23, 3.A.1.5.-
   H2O [cytosol] + ATP [cytosol] + Ala-Gln [extracellular space] -> ADP [cytosol] + Phosphate [cytosol] + H+ [cytosol] + Ala-Gln [cytosol]
   Genes: ASUC_RS05860

64. Uracil permease, EC 2.A.40.-.-
   H+ [extracellular space] + Uracil [extracellular space] <-> H+ [cytosol] + Uracil [cytosol]
   Genes: ASUC_RS09165

65. Dipeptide transport via ABC system (met-ala), EC 3.A.1.5.-
   H2O [cytosol] + ATP [cytosol] + met-L-ala-L [extracellular space] -> ADP [cytosol] + Phosphate [cytosol] + H+ [cytosol] + met-L-ala-L [cytosol]
   Genes: ASUC_RS05860

66. Dipeptide transport via ABC system (gly-asn), EC 3.A.1.5.-
   H2O [cytosol] + ATP [cytosol] + gly-asn-L [extracellular space] -> ADP [cytosol] + Phosphate [cytosol] + H+ [cytosol] + gly-asn-L [cytosol]
   Genes: ASUC_RS05860

67. Octadecanoate transport via proton symport
   H+ [extracellular space] + ocdca [extracellular space] <-> H+ [cytosol] + ocdca [cytosol]
   Genes: ASUC_RS09870

68. oligopeptide-transporting ATPase, EC 3.6.3.23, 3.A.1.5.-
   H2O [cytosol] + ATP [cytosol] + Ala-His [extracellular space] -> ADP [cytosol] + Phosphate [cytosol] + H+ [cytosol] + Ala-His [cytosol]
   Genes: ASUC_RS05860

69. CO2 transporter via diffusion
   CO2 [extracellular space] <-> CO2 [cytosol]

70. transport of 4-hydroxybenzyl alcohol [extraorganism-cytosol](passive)
   4-Hydroxy-benzylalcohol [cytosol] -> 4-Hydroxy-benzylalcohol [extracellular space]

71. Ammonia transport via diffusion
   NH3 [extracellular space] -> NH3 [cytosol]

72. Copper transport via ABC system
   H2O [cytosol] + ATP [cytosol] + Cu2+ [extracellular space] -> ADP [cytosol] + Phosphate [cytosol] + Cu2+ [cytosol] + H+ [cytosol]
   Genes: ASUC_RS05365

73. Copper-transporting ATPase, EC 3.6.3.-, 3.6.3.4, 3.A.3.-.-
   H2O [cytosol] + ATP [cytosol] + Cu2+ [cytosol] -> ADP [cytosol] + Phosphate [cytosol] + Cu2+ [extracellular space] + H+ [cytosol]
   Genes: ASUC_RS05365

74. Mg2+-importing ATPase, EC 3.6.3.2, 7.2.2.m
   H2O [cytosol] + ATP [cytosol] + Mg [extracellular space] -> ADP [cytosol] + Phosphate [cytosol] + H+ [cytosol] + Mg [cytosol]

75. magnesium transport in/out via permease (no H+), EC 1.A.35.-.-
   Mg [cytosol] <-> Mg [extracellular space]
   Genes: ASUC_RS10235

Genes: ASUC_RS01875, ASUC_RS09960, ASUC_RS08190, ASUC_RS06110, ASUC_RS00785, ASUC_RS00765, ASUC_RS00205, ASUC_RS00200, ASUC_RS05365, ASUC_RS05860, ASUC_RS05640, ASUC_RS05055, ASUC_RS05160, ASUC_RS03090, ASUC_RS09310, ASUC_RS09305, ASUC_RS05770, ASUC_RS05765, ASUC_RS09870, ASUC_RS09440, ASUC_RS09435, ASUC_RS09430, ASUC_RS09425, ASUC_RS09855, ASUC_RS04695, ASUC_RS04700, ASUC_RS05290, ASUC_RS06240, ASUC_RS00975, ASUC_RS07705, ASUC_RS00445, ASUC_RS01025, ASUC_RS00450, ASUC_RS01040, ASUC_RS01030, ASUC_RS00440, ASUC_RS01035, ASUC_RS00920, ASUC_RS00925, ASUC_RS00935, ASUC_RS07885, ASUC_RS03265, ASUC_RS10315, ASUC_RS05425, ASUC_RS08215, ASUC_RS10235, ASUC_RS02350, ASUC_RS00880, ASUC_RS06195, ASUC_RS07740, ASUC_RS02850, ASUC_RS09165